One subsystem of AGORA2 Escherichia coli 179550, a genome-scale metabolic model of Escherichia coli 179550, version 2.01: 585 reactions and 116 genes.

reaction | equation | compartment | EC | gene rule | PMID
Demand for ATP, Cytosolic | ATP + H2O -> ADP + H+ + phosphate | cytosol | - | - | -
DNA replication | -> DNA replication | cytosol | - | unknown genes and (WP_001342100.1 or EC179550_RS09485) and EC179550_RS22955 and (EC179550_RS14180 or WP_001281218.1) and (EC179550_RS19125 or WP_000918827.1 or WP_000710150.1) and EC179550_RS23635 and unknown gene and (WP_000072067.1 or EC179550_RS22370) and (WP_000290816.1 or EC179550_RS10855 or EC179550_RS10860 or EC179550_RS14870 or EC179550_RS24270) and unknown gene and EC179550_RS08440 and EC179550_RS18935 and EC179550_RS15155 and EC179550_RS03240 and EC179550_RS04715 and EC179550_RS05485 and EC179550_RS22385 and unknown genes and EC179550_RS22380 and EC179550_RS18890 | -
Protein biosynthesis | -> Protein biosynthesis | cytosol | - | EC179550_RS21600 and EC179550_RS13590 and EC179550_RS11655 and (EC179550_RS03795 or EC179550_RS23640) and unknown gene and EC179550_RS19980 and EC179550_RS25310 and EC179550_RS15120 and EC179550_RS11230 and EC179550_RS01745 and EC179550_RS11640 and EC179550_RS23870 and EC179550_RS05495 and EC179550_RS20560 and EC179550_RS20345 and EC179550_RS01775 and EC179550_RS01755 and EC179550_RS11625 and EC179550_RS11630 and EC179550_RS23880 and unknown gene and EC179550_RS19775 and EC179550_RS01820 and EC179550_RS19120 and EC179550_RS01770 and EC179550_RS04985 and EC179550_RS01695 and EC179550_RS19780 and EC179550_RS01710 and EC179550_RS03260 and EC179550_RS22390 and EC179550_RS25010 and EC179550_RS01760 and EC179550_RS19975 and EC179550_RS21595 and EC179550_RS01725 and EC179550_RS01720 and EC179550_RS11645 and EC179550_RS01765 and EC179550_RS01735 and EC179550_RS01785 and EC179550_RS01715 and EC179550_RS15660 and EC179550_RS03165 and EC179550_RS22020 and EC179550_RS12460 and EC179550_RS01730 and (EC179550_RS01805 or EC179550_RS03790) and EC179550_RS19675 and EC179550_RS01740 and EC179550_RS16160 and EC179550_RS01790 and EC179550_RS07075 and EC179550_RS02430 and EC179550_RS08390 and EC179550_RS01815 and (EC179550_RS27935 or EC179550_RS01865 or WP_000004432.1) and EC179550_RS01705 and EC179550_RS01750 and EC179550_RS16175 and EC179550_RS01830 and EC179550_RS01700 and EC179550_RS07275 and EC179550_RS01780 and EC179550_RS23875 and EC179550_RS01795 and EC179550_RS01810 and EC179550_RS12520 and (EC179550_RS24620 or EC179550_RS17555) and unknown gene and EC179550_RS25005 and EC179550_RS02415 and EC179550_RS16470 and EC179550_RS24995 and unknown gene and EC179550_RS22025 and EC179550_RS20340 | -
RNA transcription | -> RNA transcription | cytosol | - | unknown gene and (WP_000437371.1 or EC179550_RS19130) and (EC179550_RS19695 or WP_001031055.1) and EC179550_RS16165 and EC179550_RS23885 and EC179550_RS14665 and EC179550_RS15965 and (WP_000239730.1 or EC179550_RS22395) and unknown gene and EC179550_RS23890 and unknown gene and EC179550_RS01825 and EC179550_RS19075 | -
Boundary reactions, cytosol, leaves the system: 4-Hydroxy-benzyl alcohol; 5-deoxyribose; 5-Methylthio-D-ribose; S-Adenosyl-4-methylthio-2-oxobutanoate; glycolaldehyde; Hydroquinone; Sodium; Biotin; 5-Deoxyadenosine; glycine betaine; KDO(2)-lipid IV(A) with laurate; [ThiS protein].
Boundary reactions, cytosol, both ways: 4,5-dihydroxy-2,3-pentanedione; Produced biomass; Peptidoglycan polymer (n-1 subunits); 5,6-Dimethylbenzimidazole; Sulfur; Thiocarboxy-[ThiS protein].
Boundary reactions, extracellular space, both ways: 1,5-Diaminopentane; 1-hydroxy S-ibuprofen; 1-hydroxy S-ibuprofen-glucuronide; 1-OH-midazolam-glucuronide; 1-OH-midazolam; 2-Dehydro-3-deoxy-D-gluconate; 2-Demethylmenaquinone 8; 2-hydroxy-atorvastatin-acid / ortho-hydroxy-atorvastatin acid; 2-hydroxy-atorvastatin-acyl-glucuronide; 2-hydroxy-atorvastatin-lactone / ortho-hydroxy-atorvastatin lactone; 2-hydroxy-atorvastatin-lactone-glucuronide; 2-hydroxy-S-ibuprofen; 2-hydroxy S-ibuprofen-glucuronide; 2-Hydroxyphenylacetate; 2-Oxobutanoate; 2-Hydroxycarbamazepine; 2-Hydroxy Carbamazepine Glucuronide; 2-Hydroxymetronidazole; 2-Hydroxymetronidazole Glucuronide; (3,4-dihydroxyphenyl)acetate; L-dopa; 3-hydroxy S-ibuprofen; 3-hydroxy S-ibuprofen-glucuronide; 3-Hydroxyphenylacetate; 3-methoxy-acetaminophen; 3-Hydroxycarbamazepine; 3-Hydroxy Carbamazepine Glucuronide; 3-Hydroxydesloratadine; 3-Hydroxydesloratadine Glucuronide; 3-Hydroxy N-Desethylamiodarone (3-Hydroxy_MDEA) (M8); 3-Hydroxy N-Desethylamiodarone Glucuronide (3-Hydroxy_MDEA_Glc) (M15); 3-Hydroxymorphinan; 3-Hydroxymorphinan O-Glucuronide; 4-Aminobutanoate; 4-Aminobenzoate; 4-Dehydroxytempol; 4-Dehydroxytempol 1-O-Glucuronide; 4-OH-midazolam-glucuronide; (4-hydroxyphenyl)acetaldehyde; 4-Hydroxydiclofenac; 4-Hydroxydiclofenac Glucuronide; 4-Hydroxybenzyl Ketoprofen; 4-Hydroxybenzyl Ketoprofen Glucuronide; 4-Hydroxy Levamisole (M1); 4-Hydroxy Levamisole Glucuronide; 4-Hydroxymethamphetamine; 4-Hydroxymethamphetamine Glucuronide; 4-Hydroxypropanolol; 4-Hydroxypropranolol Glucuronide; 4-Hydroxytriazolam; 4-Hydroxy Triazolam Glucuronide; 4-Hydroxyvoriconazole; 4-Hydroxyvoriconazole Glucuronide; 4-OH-midazolam; 5-Aminosalicylic Acid (Mesalamine); 5-Fluorouracil; 5-Methyltetrahydrofolate; 5-Hydroxy-Sulfapyridine; 5-Hydroxy-Sulfapyridine-O-Glucuronide; 5-hydroxy-fluvastatin; 5-hydroxy-fluvastatin-glucuronide; 6-beta-OH-gliclazide; 6-beta-OH-gliclazide-glucuronide; 6-hydroxy-fluvastatin; 6-hydroxy-fluvastatin-glucuronide; 7-Aminoclonazepam; 7-beta-OH-gliclazide; 7-beta-OH-gliclazide-glucuronide; 7-Dehydrochenodeoxycholate; 3alpha,12alpha-Dihydroxy-7-oxo-5beta-cholanate; 7-hydroxy-Efavirenz; 7-hydroxy-Efavirenz Glucuronide; 8,14-Dihydroxyefavirenz; 8,14-Dihydroxyefavirenz Glucuronide; 8-hydroxy-Efavirenz; 8-hydroxy-Efavirenz Glucuronide; chenodeoxycholate; L-cysteate(1-); N-Hydroxylated Phenacetin; N-Hydroxylated Phenacetin Glucuronide; R-6-Hydroxywarfarin; R-6-Hydroxywarfarin Glucuronate; R-7-Hydroxywarfarin; R-7-Hydroxy Warfarin Glucuronate; R-8-Hydroxywarfarin; R-8-Hydroxywarfarin Glucuronate; S-4-Hydroxywarfarin; S-4-Hydroxywarfarin Glucuronate; S-6-Hydroxywarfarin; S-6-Hydroxywarfarin Glucuronate; Acetate; N-Acetyl-5-Aminosalicylic Acid; Acetyl 4-Aminobenzoylglycine; Acetyl 4-Aminobenzoylglycine Glucuronide; Acetaldehyde; N-acetyl-D-glucosamine; N-Acetylisoniazid; acetaminophen/ paracetamol; Acetaminophen Glucuronide; Acetaminophen glucuronide; Adenosine; Adenosylcobalamin; 2-Oxoglutarate; D-alanine; L-alanine; L-alanyl-L-aspartate; L-alanyl-L-glutamine; L-alanyl-L-glutamate; L-alanylglycine; L-alanyl-L-histidine; L-alanyl-L-leucine; L-alanyl-L-threonine; Allantoin; 4-Hydroxyalprazolam; 4-Hydroxyalprazolam Glucuronide; Alpha-Hydroxyalprazolam; Alpha-Hydroxyalprazolam Glucuronide; Desmethylalfentanil (AM14); Desmethylalfentanil Glucuronide (AM14 Glucuronide); AM1c (cyclosporine); AM1c-glucuronide (cyclosporine); N-(4-Hydroxyphenyl)Propanamide (AM5); N-(4-Hydroxyphenyl)Propanamide Glucuronide (AM5 Glucuronide); Desmethylnoralfentanil (AM6); Desmethylnoralfentanil Glucuronide (AM6 Glucuronide); Amiodarone; Carboxylamiodarone (M12); Carboxylamiodarone Glucuronide (M19); Amiodarone Glucuronide (M16); 4-Aminobenzoylglycine; 4-Aminobenzoylglycine Glucuronide; Oxidation Product Of M3 M6; Amantadine M6 Glucuronide; 7-Amino Nitrozepam; L-arabinose; Arbutin; L-arginine; L-asparagine; arsenite; arsenate; L-aspartate; atorvastatin-acid; atorvastatin-acyl-glucuronide / G2; atorvastatin-ether-glucuronide -G1; atorvastatin-lactone; atorvastatin-lactone-ether-glucuronide / G3; (Bis-(P-Hydroxyphenyl)-Pyridyl-2-Methane; Bis-(P-Hydroxy-Phenyl)-Pyridyl-2-Methane Glucuronide; BILR 355; BILR M10.
Boundary reactions, extracellular space, both ways: BILR M12; BILR M14; BILR M15; BILR M16; BILR M7; Bosentan; Bosentan Glucuronide; Biotin; butanesulfonate; benzoate; Benzoic Acid Glucuronide; Benzamide; calcium(2+); S-carboxy ibuprofen; S-carboxy ibuprofen glucuronide; Cob(I)alamin; Cob(II)alamin; Carbamazepine; Carbamazepine Glucuronide; Cadmium; CD6168; CD6168 Glucuronide; cellobiose; L-cysteinylglycine; Chloramphenicol; Chloramphenicol 3-Glucuronide; Choline; Cholate; Citrate; Chloride; Celecoxib; Carboxycelecoxib; Carboxycelecoxib Glucuronide; Celecoxib Glucuronide; Clopidogrel Carboxylic Acid; Clopidogrel Acyl-Beta-D-Glucuronide; Carbon dioxide; Co2+; L-Carnitine; cerivastatin-M1; cerivastatin-M23; cytosine; crotonobetaine; Cu2+; cerivastatin-M1-glucuronide; cerivastatin-M23-glucuronide; Cyanate; Cytidine; Clonazepam; Deaminated Amiodarone (M5); Deaminated Amiodarone Glucuronide (M14); 2-deoxyadenosine; Diclofenac; Diclofenac Acyl Glucuronide; deoxycholic acid; Deoxycytidine; Di-N-Desethylamiodarone (DDEA); Di-N-Desethylamiodarone Glucuronide Conjugate (DDEA_Glc); Desmethylastemizole; Desmethylastemozole Glucuronide; Gemcitabine; 2,2-Difluorodeoxyuridine; glycochenodeoxycholate; Deoxyguanosine; 5,6-Dihydro-5-fluorouracil; 2,3-dihydroxicinnamic acid; 3-(2,3-Dihydroxyphenyl)propanoate; Digoxin; Digoxin 16-Glucuronide; Deoxyinosine; Deleobuvir; Deleobuvir Glucuronide; Dimethylamine; Dimethyl sulfide; Dimethyl sulfoxide; 5-O-Desmethyl Donepezil; 6-O-Desmethyldonepezil; Donepezil Metabolite M11; Donepezil Metabolite M12; Donepezil Metabolite M13; Donepezil Metabolite M14; Donepezil Metabolite M9; Etravarine Dihydroxylated (M4, M5, M6); Etravarine Dihydroxylated Glucuronide; Dihydroxyvoriconazole; Dihydroxyvoriconazole Glucuronide; Dopamine; 2-deoxy-D-ribose; Deoxyuridine; Dextrorphan; Dextrorphan O-Glucuronide; Efavirenz; Efavirenz Glucuronide; Eltrombopag; Eltrombopag Glucuronide (M2); Eltrombopag M3 (Glucuronide Conjugate); Eltrombopag M4 (Glucuronide Conjugate); Estradiol c; 17beta-estradiol 3-glucosiduronic acid; Estriol c; 16-Glucuronide-estriol; Estrone cytosol; estrone 3-glucosiduronic acid; Ethanolamine; ethanesulfonate; Ethanol; Ezetimibe; Ezetimibe Glucuronide; formaldehyde; 5-Fluorocytosine; Fe2+; Fe3+; Ferrichrome; Folate; Formate; D-Fructose; D-Fructuronate; L-Fucose 1-phosphate; Fumarate; fluvastatin; fluvstatin-glucuronide; des-isopropyl-dihydro-fluvastatin-tetranor; des-isopropyl-dihydro-fluvastatin-tetranor-glucuronide; D-Glucose 6-phosphate; D-Galactose; D-Galactarate; D-Galactonate; galactitol; D-Galacturonate; D-Glucosamine; gamma-butyrobetaine; glycocholate; glucuronide-conjugate of 3-methoxy-acetaminophen; D-glucose; D-gluconate; D-glucarate(2-); D-glucuronate; L-glutamine; Galantamine; Galantamine Glucuronide; L-glutamate; Glycine; Glycyl-L-asparagine; Glycyl-L-aspartate; glycine betaine; Glycerol; Glycerol 3-phosphate; glycolate; Gly-Cys; Glycyl-L-glutamine.
Boundary reactions, extracellular space, both ways: Glycyl-L-glutamate; Glycylleucine; Glycyl-L-methionine; Glycylphenylalanine; Glycylproline; Glycyl-L-tyrosine; Gemfibrozil; Gemfibrozil 1-O-Beta-Glucuronide; Gemfibrozil M1 (4-Ring Hydroxylated Metabolite); Gemfibrozil M2 (Benzyl Alcohol Metabolite); Gemfibrozil M3 (Benzoic Acid Metabolite); M3 Glucuronide; M2 Glucuronide; M1 Glucuronide; Guanosine; glucuronide-thiomethyl-acetaminophen conjugate; proton; Hydrogen; Water; Hexadecanoate (n-C16:0); hexanesulfonate; Hg2+; L-histidine; Hesperetin; Hesperetin 3,7-Diglucuronide; Hesperetin 3-O-Glucuronide (Aglycone Of Hesperidin); Hesperetin 3-O-Sulfate; Hesperetin 3-O-Glucuronide 7-Sulfate; Hesperetin 7-O-Glucuronide (Aglycone Of Hesperidin); Hesperetin 7-O-Sulfate; Hesperetin 7-O-Glucuronide 3-Sulfate; Hypoxanthine; ibuprofen-S; ibuprofen acyl glucuronide; L-Idonate; L-isoleucine; Indomethacin; Indomethacin Glucuronide; indole-3-acetate; Indole; Inosine; Indinavir; Indanyl Glucuronide M1; Isethionic acid; Isoniazid; Isosorbide 5-Mononitrate; Isosorbide 5-Mononitrate 2-Beta-D-Glucuronide; potassium; Ketoprofen (2-(3-Benzoylphenyl)Propionic Acid); Ketoprofen Glucuronide; D-lactate; L-lactate; Lactulose; Lactose; L-leucine; Losartan-E3174/ losartan-M6; Losartan; Losartan-N1-glucuronide; Losartan-M4 (glucuronide derivative); Losartan-N2-glucuronide / Losartan-M7; L-lysine; L-malate; Maltose; Maltohexaose; maltotriose; D-Mannose; D-Mannose 6-phosphate; mannotriose (beta-1,4); Midazolam; Midazolam Glucuronide; Midazolam-Glucuronide; Melibiose; methanol; D-Methionine; L-methionine; L-methionyl-L-alanine; L-methionine-R-sulfoxide; L-Methionine Sulfoxide; magnesium; Misonidazole; Misonidazole Glucuronide; Mn2+; D-Mannitol; 3-(n-Morpholino)Propanesulfonic Acid; Menaquinone 7; Menaquinone 8; Morphine; Morphine 3-Glucuronide; Morphine 6-Glucuronide; methanesulfonate; Metronidazole; Metronidazole Beta-D-Glucuronide; Sodium; Nicotinate; Nicotinamide; Nitrosochloramphenicol; Ammonium; NMN; Nitrite; Nitrate; Nisoldipine (M5); Nisoldipine (M5) Glucuronide; Norverapamil; Norverapamil Glucuronide; Nitrazepam, Benzalin, Neozepam; O2; octadecanoate (n-C18:0); O-Desmethylepigalantamine; O-Desmethylepigalantamine Glucuronide; O-Desmethylgalantamine; O-Desmethylgalantamine Glucuronide; Etravarine Monohydroxylated (M1, M2, M3); Etravarine Monohydroxylated Glucuronide (M7); P-Hydroxyphenobarbital; Phenobarbital O-Glucuronide; Ornithine; oxalate(2-); phenylacetate; Lead; p-Cresol; L-phenylalanine; Protoheme; p-hydroxyphenylpropionic acid; 3-(3-Hydroxyphenyl)Propionate Glucuronide; Phenacetin Glucuronide; hydrogenphosphate; Pimelate; (R)-Pantothenate; Propionate; Diphosphate; Phenylpropanoate; L-proline; Probenecid; Probenecid Acyl Beta-D-Glucuronide; Prontosil; Prontosil Glucuronide; Propranolol; Propranolol Glucuronide; Paroxetine Mi; Paroxetine Mii; Paroxetine Mii Glucuronide; Paroxetine Mi Glucuronide; Putrescine; pitavastatin; pitavastatin-glucuronide; pravastatin; pravastatin glucuronide; Pyridoxamine; Pyridoxal; Pyridoxine.
Boundary reactions, extracellular space, both ways: R406; Lactam N-Glucuronide Of R406; R529; Glucuronide R529; R788 (Fostamatinib); Regorafenib; regorafenib-N-ß-glucuronide; Repaglinide; Repaglinide Acyl-Beta-D-Glucuronide; D-ribose; Riboflavin; L-Rhamnose; SKF 104557 (N-Despropyl Ropinirole); SKF 104557 Carbamyl Glucuronide; SKF 96990; SKF 96990 Glucuronide; Hydroxy Ropinirole; SKF 89124 Glucuronide; rosuvastatin; rosuvastatin-glucuronide; Salicin; Sb-611855 (Intermediate Of M3); Sb_Y (Intermediate Of M4); D-glucitol; SCH 488128; SCH 57871; SCH 57871 Glucuronide; selenate; selenite; D-serine; L-serine; Nw 1689 (N-Dealkylated Safinamide); Nw 1689 Acyl Glucuronide; Sulfathiazole; Sulfathiazole Glucuronide; Siroheme; simvastatin-acyl-glucuronide; 2-Sulfamoylacetylphenol; 2-Sulfamoylacetylphenol Glucuronide; simvastatin dihydroxy acid form; SN-38; SN38 glucuronide; sulfate; Spermidine; Sulfinpyrazone; Sulfinpyrazone Glucuronide; Sulfinpyrazone Sulfone; Sulfinpyrazone Sulfone Glucuronide; Sitagliptin; Sitagliptin M3 (Ether Glucuronide Conjugate Of A Hydroxylated Derivative); Sitagliptin M4 (N-Carbomyl Glucuronide Conjugate); Stachyose; Succinate; Sucrose; sulfoacetate; D-Tagaturonate; N-(2-Methyl-3-Chlorophenyl)-Anthranilic Acid; Taurine; taurocholate; taurochenodeoxycholate; Taurodeoxycholic acid; Troglitazone; Troglitazone Glucuronide; 5,6,7,8-Tetrahydrofolate; Thiamin; L-threonine; thiomethyl-sulphoxide-conjugate-acetaminophen; Thymidine; Tolfenamic Acid; Tolfenamic Acid 1A; Tolfenamic Acid 1B; Tolfenamic Acid 1X; Tolfenamic Acid 2; Tolfenamic Acid 2A; Tolfenamic Acid 3; Tolfenamic Acid 4; N-(2-Hydroxymethyl-3-Chlorophenyl)-Anthranilic Acid; N-(2-Hydroxymethyl-3-Chloro-4-Hydroxyphenyl)-Anthranilic Acid; N-(2-Formyl-3-Chlorophenyl) Anthranilic Acid; N-(2-Methyl-3- Chloro-4-Hydroxyphenyl)-Anthranilic Acid; Tolfenamic Acid M4A; N-(2-Methyl-3-Chloro-5-Hydroxyphenyl)-Anthranilic Acid; Tolfenamic Acid M5A; Tolfenamic Acid M5B; N-(2-Carboxy-3-Chlorophenyl)-Anthranilic Acid; N-(2-Methyl-3-Chloro-4-Metoxyphenyl)-Anthranilic Acid; Telmisartan; Telmisartan Glucuronide; trimethylamine; thiomethyl-conjugate-acetaminophen; Trimethylamine N-oxide; Tolcapone; Tolcapone N-Acetyl Amino Metabolite; Tolcapone N-Acetyl Amino Glucuronide; Tolcapone Amine Derivative; Tolcapone Amine Glucuronide; Tolcapone 3-Beta-D-Glucuronide; Tempol 1-O-Glucuronide And 4-O-Glucoside; Tempol 4-O-Glucoside; Tempol 4-O-Glucuronide; Tempol Hydroxylamine; Trehalose; L-tryptophan; thiomethyl-sulphoxide-acetaminophen-glucuronide; thiosulfate(2-); tetradecanoate (n-C14:0); L-tyrosine; uracil; Uridine; L-valine; Xanthine; aldehydo-D-xylose; Zinc.

Genes: WP_001342100.1, EC179550_RS09485, EC179550_RS22955, EC179550_RS14180, WP_001281218.1, EC179550_RS19125, WP_000918827.1, WP_000710150.1, EC179550_RS23635, WP_000072067.1, EC179550_RS22370, WP_000290816.1, EC179550_RS10855, EC179550_RS10860, EC179550_RS14870, EC179550_RS24270, EC179550_RS08440, EC179550_RS18935, EC179550_RS15155, EC179550_RS03240, EC179550_RS04715, EC179550_RS05485, EC179550_RS22385, EC179550_RS22380, EC179550_RS18890, EC179550_RS21600, EC179550_RS13590, EC179550_RS11655, EC179550_RS03795, EC179550_RS23640, EC179550_RS19980, EC179550_RS25310, EC179550_RS15120, EC179550_RS11230, EC179550_RS01745, EC179550_RS11640, EC179550_RS23870, EC179550_RS05495, EC179550_RS20560, EC179550_RS20345, EC179550_RS01775, EC179550_RS01755, EC179550_RS11625, EC179550_RS11630, EC179550_RS23880, EC179550_RS19775, EC179550_RS01820, EC179550_RS19120, EC179550_RS01770, EC179550_RS04985, EC179550_RS01695, EC179550_RS19780, EC179550_RS01710, EC179550_RS03260, EC179550_RS22390, EC179550_RS25010, EC179550_RS01760, EC179550_RS19975, EC179550_RS21595, EC179550_RS01725, EC179550_RS01720, EC179550_RS11645, EC179550_RS01765, EC179550_RS01735, EC179550_RS01785, EC179550_RS01715, EC179550_RS15660, EC179550_RS03165, EC179550_RS22020, EC179550_RS12460, EC179550_RS01730, EC179550_RS01805, EC179550_RS03790, EC179550_RS19675, EC179550_RS01740, EC179550_RS16160, EC179550_RS01790, EC179550_RS07075, EC179550_RS02430, EC179550_RS08390, EC179550_RS01815, EC179550_RS27935, EC179550_RS01865, WP_000004432.1, EC179550_RS01705, EC179550_RS01750, EC179550_RS16175, EC179550_RS01830, EC179550_RS01700, EC179550_RS07275, EC179550_RS01780, EC179550_RS23875, EC179550_RS01795, EC179550_RS01810, EC179550_RS12520, EC179550_RS24620, EC179550_RS17555, EC179550_RS25005, EC179550_RS02415, EC179550_RS16470, EC179550_RS24995, EC179550_RS22025, EC179550_RS20340, WP_000437371.1, EC179550_RS19130, EC179550_RS19695, WP_001031055.1, EC179550_RS16165, EC179550_RS23885, EC179550_RS14665, EC179550_RS15965, WP_000239730.1, EC179550_RS22395, EC179550_RS23890, EC179550_RS01825, EC179550_RS19075

Subsystem: Exchange/demand reaction